One subsystem of SRR9220738.asm1 (Gibbons-Lab/2021_microbiome_course_data), a genome-scale metabolic model of an organism or community that the file does not name: 17 reactions and 22 genes.
The model file names no subsystems; reactions are grouped by the subsystem or pathway that their identifiers have in BiGG, VMH, KEGG or MetaCyc, so a group may be only a fragment of its pathway.

reaction | equation | compartment | EC | gene rule | PMID
Aminopropanol dehydrogenase reversible | Aminoacetone + H+ + NADH ⇌ 1-Aminopropan-2-ol + NAD+ | cytosol | 1.1.1.75, 2.3.1.37 | - | -
Aspartate kinase | L-Aspartate + ATP ⇌ 4-Phospho-L-aspartate + ADP | cytosol | 2.7.2.4 | k141_23_27 or k141_29_79 | -
Aspartate-semialdehyde dehydrogenase | L-Aspartate 4-semialdehyde + NADP+ + Phosphate ⇌ 4-Phospho-L-aspartate + H+ + NADPH | cytosol | 1.2.1.11 | k141_29_81 | -
L-allo-threonine dehydrogenase | L-Allo-threonine + NADP+ ⇌ L-2-Amino-3-oxobutanoate + H+ + NADPH | cytosol | 1.1.1.381 | - | -
Homoserine dehydrogenase (NADPH) | L-Homoserine + NADP+ ⇌ L-Aspartate 4-semialdehyde + H+ + NADPH | cytosol | 1.1.1.3 | k141_22_91 or k141_29_79 | -
Dihydrodipicolinate synthase | L-Aspartate 4-semialdehyde + Pyruvate → 2,3-Dihydrodipicolinate + 2 H2O + H+ | cytosol | - | k141_23_6 | -
Dihydrodipicolinate reductase (NADPH) | 2,3-Dihydrodipicolinate + H+ + NADPH → NADP+ + 2,3,4,5-Tetrahydrodipicolinate | cytosol | 1.3.1.26 | k141_23_9 | -
Tetrahydrodipicolinate succinylase | H2O + Succinyl-CoA + 2,3,4,5-Tetrahydrodipicolinate → CoA + N-Succinyl-2-L-amino-6-oxoheptanedioate | cytosol | 2.3.1.117 | k141_7_17 | -
Succinyldiaminopimelate transaminase | 2-Oxoglutarate + N-Succinyl-LL-2,6-diaminoheptanedioate ⇌ L-Glutamate + N-Succinyl-2-L-amino-6-oxoheptanedioate | cytosol | 2.6.1.17 | k141_15_24 or k141_26_32 or k141_29_136 or k141_29_316 or k141_33_16 or k141_35_38 or k141_35_519 | -
Homoserine kinase | ATP + L-Homoserine → ADP + H+ + O-Phospho-L-homoserine | cytosol | 2.7.1.39 | k141_22_92 | -
Threonine synthase | H2O + O-Phospho-L-homoserine → Phosphate + L-Threonine | cytosol | 4.2.3.1 | k141_35_486 | -
Threonine aldolase | L-Threonine → Acetaldehyde + Glycine | cytosol | 4.1.2.48, 4.1.2.5 | k141_35_485 or k141_35_69 | -
Phospho-L-threonine phosphatase (periplasmic) | H2O + L-Threonine O-3-phosphate → Phosphate + L-Threonine | periplasm | 3.1.3 | k141_18_7 | -
Succinyl-diaminopimelate desuccinylase | H2O + N-Succinyl-LL-2,6-diaminoheptanedioate → LL-2,6-Diaminoheptanedioate + Succinate | cytosol | 3.5.1.18 | k141_29_179 | -
Diaminopimelate epimerase | LL-2,6-Diaminoheptanedioate ⇌ Meso-2,6-Diaminoheptanedioate | cytosol | 5.1.1.7 | k141_3_32 | -
Diaminopimelate decarboxylase | Meso-2,6-Diaminoheptanedioate + H+ → CO2 + L-Lysine | cytosol | 4.1.1.20 | k141_22_90 | -
L-allo-Threonine Aldolase | L-Allo-threonine → Acetaldehyde + Glycine | cytosol | - | k141_35_485 | -

Genes: k141_29_81, k141_23_27, k141_29_79, k141_22_90, k141_3_32, k141_23_9, k141_23_6, k141_22_91, k141_22_92, k141_18_7, k141_29_179, k141_15_24, k141_26_32, k141_29_136, k141_29_316, k141_33_16, k141_35_38, k141_35_519, k141_7_17, k141_35_485, k141_35_69, k141_35_486

Subsystem: Threonine and Lysine Metabolism